SRR9220590.asm1 (Gibbons-Lab/2021_microbiome_course_data): Fatty acid synthesis
Organism: an organism or community that the file does not name
4 reactions and 6 genes.
The model file names no subsystems; reactions are grouped by the subsystem or pathway that their identifiers have in BiGG, VMH, KEGG or MetaCyc, so a group may be only a fragment of its pathway.

1. Fatty acid biosynthesis (n-C14:1) (FASC141ACP)
   Dodecanoyl-ACP (n-C12:0ACP) + 2 H+ + Malonyl-[acyl-carrier protein] + Nicotinamide adenine dinucleotide phosphate - reduced -> Acyl carrier protein + CO2 + H2O + Nicotinamide adenine dinucleotide phosphate + Cis-tetradec-7-enoyl-[acyl-carrier protein] (n-C14:1)  (cytosol)
   Genes: (k141_4_61 and k141_4_64) or (k141_4_61 and k141_4_62 and k141_4_64)

2. B-ketoacyl synthetase (octadecanoate) (KAS13), EC 2.3.1.41
   Acetyl-CoA + 23 H+ + 8 Malonyl CoA + 16 Nicotinamide adenine dinucleotide phosphate - reduced -> 8 CO2 + 9 Coenzyme A + 7 H2O + 16 Nicotinamide adenine dinucleotide phosphate + Octadecanoate (n-C18:0)  (cytosol)
   Genes: (k141_4_61 and k141_4_62 and k141_4_63 and k141_4_66) or (k141_4_59 and k141_4_61 and k141_4_62 and k141_4_63 and k141_4_66)

3. B-ketoacyl synthetase (n-C18:1) (KAS17)
   Acetyl-CoA + 22 H+ + 8 Malonyl CoA + 15 Nicotinamide adenine dinucleotide phosphate - reduced -> 8 CO2 + 9 Coenzyme A + 7 H2O + 15 Nicotinamide adenine dinucleotide phosphate + Octadecenoate (n-C18:1)  (cytosol)
   Genes: (k141_4_61 and k141_4_62 and k141_4_63 and k141_4_66) or (k141_4_59 and k141_4_61 and k141_4_62 and k141_4_63 and k141_4_66)

4. B-ketoacyl synthetase (n-C16:1) (KAS7)
   Acetyl-CoA + 19 H+ + 7 Malonyl CoA + 13 Nicotinamide adenine dinucleotide phosphate - reduced -> 7 CO2 + 8 Coenzyme A + 6 H2O + Hexadecenoate (n-C16:1) + 13 Nicotinamide adenine dinucleotide phosphate  (cytosol)
   Genes: (k141_4_61 and k141_4_62 and k141_4_63 and k141_4_66) or (k141_4_59 and k141_4_61 and k141_4_62 and k141_4_63 and k141_4_66)

Genes: k141_4_61, k141_4_64, k141_4_62, k141_4_63, k141_4_66, k141_4_59